One subsystem of Model Exported from COBRA Toolbox (davissineath/oncovirus-hpv), a genome-scale metabolic model of an organism or community that the file does not name: 6 reactions and 7 genes.
The model file names no subsystems; reactions are grouped by the subsystem or pathway that their identifiers have in BiGG, VMH, KEGG or MetaCyc, so a group may be only a fragment of its pathway.

reaction | equation | compartment | EC | gene rule | PMID
Aminoacetone:oxygen oxidoreductase(deaminating)(flavin-containing) | ammonioacetone + H2O + dioxygen -> hydrogen peroxide + methylglyoxal + ammonium | cytoplasm | 1.4.3.21, 1.4.3.4, 1.4.3.6 | HGNC:550 | -
aldose reductase (methylglyoxal) | H+ + methylglyoxal + NADPH(4-) -> hydroxyacetone + NADP(3-) | cytoplasm | 1.1.1, 1.1.1.- | HGNC:380 or HGNC:381 or HGNC:389 | -
D-Lactaldehyde:NAD+ 1-oxidoreductase | H+ + methylglyoxal + NADH(2-) -> (R)-lactaldehyde + NAD(1-) | cytoplasm | 1.1.1.78, 1.1.1.79 | HGNC:381 | -
lactoylglutathione lyase | glutathionate(1-) + methylglyoxal -> (R)-S-lactoylglutathionate(1-) | cytoplasm | 4.4.1.5 | HGNC:4323 | -
hydroxyacylglutathione hydrolase | H2O + (R)-S-lactoylglutathionate(1-) -> glutathionate(1-) + H+ + (R)-lactate | cytoplasm | 3.1.2.6 | HGNC:14177 or HGNC:4805 | -
methylglyoxal synthase | glycerone phosphate(2-) -> methylglyoxal + phosphate | cytoplasm | 4.2.3.3 | - | -

Genes: HGNC:550, HGNC:380, HGNC:381, HGNC:389, HGNC:14177, HGNC:4805, HGNC:4323

Subsystem: Methylglyoxal Metabolism